Gut microbiome atlas model msp_1138: Peptidoglycan biosynthesis
Organism: [Clostridium] sp. CAG:628 (metagenomic species pangenome msp_1138)
8 reactions.
The model file names no subsystems; reactions are grouped by the subsystem or pathway that their identifiers have in BiGG, VMH, KEGG or MetaCyc, so a group may be only a fragment of its pathway.

- H2O + Bactoprenyl diphosphate → Phosphate + H+ + Undecaprenylphosphate in the cytosol. Undecaprenyl-diphosphate phosphohydrolase (EC 3.6.1.27), no gene assigned.
- Undecaprenylphosphate + UDPMurAc(oyl-L-Ala-D-gamma-Glu-L-Lys-D-Ala-D-Ala) ⇌ UMP + MurAc(oyl-L-Ala-D-gamma-Glu-L-Lys-D-Ala-D-Ala)-diphospho- undecaprenol in the cytosol. UDPMurAc(oyl-L-Ala-D-gamma-Glu-L-Lys-D-Ala-D-Ala):undecaprenyl- (EC 2.7.8.13), no gene assigned.
- Undecaprenylphosphate + UDP-N-acetylmuramoyl-L-alanyl-D-glutamyl-6-carboxy-L-lysyl-D-alanyl- D-alanine ⇌ UMP + Undecaprenyl-diphospho-N-acetylmuramoyl-L-alanyl-D-glutamyl-meso-2-6-diaminopimeloyl-D-alanyl-D-alanine in the cytosol. UDPMurAc(oyl-L-Ala-D-gamma-Glu-L-Lys-D-Ala-D-Ala):undecaprenyl- (EC 2.7.8.13), no gene assigned.
- UDP-N-acetylglucosamine + Undecaprenyl-diphospho-N-acetylmuramoyl-L-alanyl-D-glutamyl-meso-2-6-diaminopimeloyl-D-alanyl-D-alanine ⇌ UDP + Undecaprenyl-diphospho-N-acetylmuramoyl--N-acetylglucosamine-L-ala-D-glu-meso-2-6-diaminopimeloyl-D-ala-D-ala in the cytosol. UDP-N-acetylglucosamine-N-acetylmuramyl-(pentapeptide)pyrophosphoryl-undecaprenol N-acetylglucosamine transferase (EC 2.4.1.227), no gene assigned.
- UDP-N-acetylglucosamine + MurAc(oyl-L-Ala-D-gamma-Glu-L-Lys-D-Ala-D-Ala)-diphospho- undecaprenol ⇌ UDP + Undecaprenyl-diphospho-N-acetylmuramoyl-(N-acetylglucosamine)-L-alanyl-gamma-D-glutamyl-L-lysyl-D-alanyl-D-alanine in the cytosol. UDP-N-acetylglucosamine-N-acetylmuramyl-(pentapeptide)pyrophosphoryl-undecaprenol N-acetylglucosamine transferase (EC 2.4.1.227), no gene assigned.
- Undecaprenyl-diphospho-N-acetylmuramoyl-(N-acetylglucosamine)-L-alanyl-gamma-D-glutamyl-L-lysyl-D-alanyl-D-alanine + L-Alanyl-tRNA ⇌ tRNA(Ala) + Undecaprenyl-diphospho-N-acetylmuramoyl-(N-acetylglucosamine)-L-alanyl-gamma-D-glutamyl-L-lysyl-(L-alanyl)-D-alanyl-D-alanine in the cytosol. L-alanyl-tRNA:undecaprenyl-diphospho-N-acetylmuramoyl-(N-acetylglucosamine)-L-alanyl-gamma-D-glutamyl-L-lysyl-D-alanyl-D-alanine N6-alanyltransferase (EC 2.3.2.10), no gene assigned.
- Undecaprenyl-diphospho-N-acetylmuramoyl-(N-acetylglucosamine)-L-alanyl-D-isoglutaminyl-L-lysyl-D-alanyl-D-alanine + Glycyl-tRNA(Gly) ⇌ tRNA(Gly) + Und-PP-MurNAc-(GlcNAc)-L-Ala-D-isoglutaminyl-L-Lys-(Gly)-D-Ala-D-Ala in the cytosol. glycyl-tRNA:undecaprenyl-diphospho-N-acetylmuramoyl-(N-acetylglucosamine)-L-alanyl-D-isoglutaminyl-L-lysyl-D-alanyl-D-alanine N6-glycyltransferase (EC 2.3.2.-), no gene assigned.
- 2 Glycyl-tRNA(Gly) + Und-PP-MurNAc-(GlcNAc)-L-Ala-D-isoglutaminyl-L-Lys-(Gly)-D-Ala-D-Ala ⇌ 2 tRNA(Gly) + Und-PP-MurNAc-(GlcNAc)-L-Ala-D-isoglutaminyl-L-Lys-(Gly)3-D-Ala-D-Ala in the cytosol. glycyl-tRNA:undecaprenyl-diphospho-N-acetylmuramoyl-(N-acetylglucosamine)-L-alanyl-D-isoglutaminyl-L-lysyl-(glycyl)-D-alanyl-D-alanine glycyltransferase (EC 2.3.2.-), no gene assigned.